Thiamine metabolism in Helicobacter pylori OK310
Subsystem of AGORA2 Helicobacter pylori OK310, a genome-scale metabolic model of Helicobacter pylori OK310, version 2.01. It holds 7 reactions and 12 genes.
Reactions are grouped by the subsystem they have in other AGORA2 strains.

- 4-Methyl-5-(2-hydroxyethyl)-thiazole + ATP → 4-Methyl-5-(2-phosphoethyl)-thiazole + ADP + proton in the cytoplasm. hydroxyethylthiazole kinase (EC 2.7.1.50), encoded by HPOK310_RS02535 or WP_015428859.1.
- 2-Methyl-4-amino-5-hydroxymethylpyrimidine diphosphate + 4-Methyl-5-(2-phosphoethyl)-thiazole + proton → Diphosphate + Thiamin monophosphate in the cytoplasm. thiamine-phosphate diphosphorylase (EC 2.5.1.3), encoded by HPOK310_RS02545.
- 2-Methyl-4-amino-5-hydroxymethylpyrimidine diphosphate + 4-Methyl-5-[2-(phosphonooxy)ethyl]-1,3-thiazole-2-carboxylate + 2 proton ⇌ Carbon dioxide + Diphosphate + Thiamin monophosphate in the cytoplasm. Thiamine-phosphate diphosphorylase, encoded by 1248726.3.535_5.peg.
- 4-Amino-5-hydroxymethyl-2-methylpyrimidine + ATP → 4-Amino-2-methyl-5-phosphomethylpyrimidine + ADP + proton in the cytoplasm. hydroxymethylpyrimidine kinase (ATP) (EC 2.7.1.49), encoded by HPOK310_RS02540.
- 4-Amino-2-methyl-5-phosphomethylpyrimidine + ATP → 2-Methyl-4-amino-5-hydroxymethylpyrimidine diphosphate + ADP in the cytoplasm. phosphomethylpyrimidine kinase (EC 2.7.4.7), encoded by 1248726.3.534_18.peg.
- ATP + L-cysteine + 1-deoxy-D-xylulose 5-phosphate + L-tyrosine → 4-Hydroxy-benzyl alcohol + 4-Methyl-5-(2-phosphoethyl)-thiazole + L-alanine + AMP + Carbon dioxide + Water + proton + Diphosphate in the cytoplasm. thiazole phosphate synthesis, encoded by unknown genes and (HPOK310_RS01145 or HPOK310_RS04915) and unknown gene and (HPOK310_RS06550 or HPOK310_RS02695 or HPOK310_RS04795) and unknown gene.
- ATP + Thiamin → AMP + proton + Thiamine diphosphate in the cytoplasm. Thiamin Pyrophosphokinase (Ec 2.7.6.2), encoded by HPOK310_RS06150.